De Novo Triacylglycerol Biosynthesis TG(18:1(9Z)/20:0/22:5(4Z,7Z,10Z,13Z,16Z)) (SMP0066485, PW067495)

Organism: Mus musculus
Category: Metabolic
Propagated by homology from PW023080

Description:
A triglyceride (TG, triacylglycerol, TAG, or triacylglyceride) is an ester derived from glycerol and three fatty acids. Triglycerides are the main constituents of body fat in humans and other animals, as well as vegetable fat. They are also present in the blood to enable the bidirectional transference of adipose fat and blood glucose from the liver, and are a major component of human skin oils (Wikipedia). De novo biosynthesis of triglycerides is also known as the phosphatidic acid pathway, and it is mainly associated with the liver and adipose tissue. All membrane-localized enzymes are coloured dark green in the image. First, dihydroxyacetone phosphate (or glycerone phosphate) from glycolysis is used by the cytosolic enzyme glycerol-3-phosphate dehydrogenase [NAD(+)] to synthesize sn-glycerol 3-phosphate. Second, the mitochondrial outer membrane enzyme glycerol-3-phosphate acyltransferase esterifies an acyl-group to the sn-1 position of sn-glycerol 3-phosphate to form 1-acyl-sn-glycerol 3-phosphate (lysophosphatidic acid or LPA). The next three steps are localized to the endoplasmic reticulum membrane. The enzyme 1-acyl-sn-glycerol-3-phosphate acyltransferase converts LPA into phosphatidic acid (1,2-diacyl-sn-glycerol 3-phosphate) by esterifying an acyl-group to the sn-2 position of the glycerol backbone. Next, magnesium-dependent phosphatidate phosphatase catalyzes the conversion of phosphatidic acid into diacylglycerol. Last, the enzyme diacylglycerol O-acyltransferase synthesizes triacylglycerol from diacylglycerol and a fatty acyl-CoA.

Reactions:
1. NADH + Dihydroxyacetone phosphate + Hydrogen Ion => NAD + Glycerol 3-phosphate; catalysed by Glycerol-3-phosphate dehydrogenase [NAD(+)], cytoplasmic (Gpd1)
2. Oleoyl-CoA + Glycerol 3-phosphate => Coenzyme A + LPA(18:1(9Z)/0:0); catalysed by Glycerol-3-phosphate acyltransferase 1, mitochondrial (Gpam)
3. Transport: LPA(18:1(9Z)/0:0) [Mitochondrial Outer Membrane] => LPA(18:1(9Z)/0:0) [Endoplasmic Reticulum Membrane]
4. Eicosanoyl-CoA + LPA(18:1(9Z)/0:0) => Coenzyme A + PA(18:1(9Z)/20:0); catalysed by 1-acyl-sn-glycerol-3-phosphate acyltransferase beta (Agpat2)
5. Water + PA(18:1(9Z)/20:0) => DG(18:1(9Z)/20:0/0:0) + Phosphate; catalysed by Phosphatidate phosphatase LPIN1 (Lpin1)
6. Osbondoyl-CoA + DG(18:1(9Z)/20:0/0:0) => Coenzyme A + TG(18:1(9Z)/20:0/22:5(4Z,7Z,10Z,13Z,16Z)); catalysed by Diacylglycerol O-acyltransferase 1 (Dgat1)

Linked pathways:
Glycolysis via Dihydroxyacetone phosphate

Proteins:
Diacylglycerol O-acyltransferase 1 (Dgat1, Q9Z2A7); Glycerol-3-phosphate acyltransferase 1, mitochondrial (Gpam, Q61586); Phosphatidate phosphatase LPIN1 (Lpin1, Q91ZP3); 1-acyl-sn-glycerol-3-phosphate acyltransferase beta (Agpat2, Q8K3K7); Glycerol-3-phosphate dehydrogenase [NAD(+)], cytoplasmic (Gpd1, P13707)

Metabolites:
Coenzyme A; DG(18:1(9Z)/20:0/0:0); Dihydroxyacetone phosphate; Eicosanoyl-CoA; Glycerol 3-phosphate; Hydrogen Ion; LPA(18:1(9Z)/0:0); NAD; NADH; Oleoyl-CoA; Osbondoyl-CoA; PA(18:1(9Z)/20:0); Phosphate; TG(18:1(9Z)/20:0/22:5(4Z,7Z,10Z,13Z,16Z)); Water

References:
PMID 8944226